One subsystem of AGORA2 Streptococcus pneumoniae GA16242, a genome-scale metabolic model of Streptococcus pneumoniae GA16242, version 2.01: 141 reactions and 118 genes.

1. 4-aminobenzoic acid transport via proton symport
   4-Aminobenzoate [extracellular space] + proton [extracellular space] → 4-Aminobenzoate [cytosol] + proton [cytosol]

2. Acetaldehyde Reversible Transport
   Acetaldehyde [extracellular space] ⇌ Acetaldehyde [cytosol]

3. N-acetylglucosamine transport via proton symport irreversible
   N-acetyl-D-glucosamine [extracellular space] + proton [extracellular space] → N-acetyl-D-glucosamine [cytosol] + proton [cytosol]

4. N-Acetyl-D-glucosamine transport via PEP:Pyr PTS, EC 2.7.1.69
   N-acetyl-D-glucosamine [extracellular space] + Phosphoenolpyruvate [cytosol] → N-acetyl-D-glucosamine 6-phosphate(2-) [cytosol] + Pyruvate [cytosol]
   Genes: SPAR39_RS10840 and SPAR39_RS10840 and unknown gene and SPAR39_RS08455

5. N-acetylneuraminic acid uptake via ABC transporter
   N-acetylneuraminate [extracellular space] + ATP [cytosol] + Water [cytosol] → N-acetylneuraminate [cytosol] + ADP [cytosol] + proton [cytosol] + hydrogenphosphate [cytosol]

6. acetate transporter
   Acetate [extracellular space] ⇌ Acetate [cytosol]

7. adenine transport in via proton symport
   Adenine [extracellular space] + proton [extracellular space] → Adenine [cytosol] + proton [cytosol]

8. L-alanyl-L-aspartate transport via ABC system
   L-alanyl-L-aspartate [extracellular space] + ATP [cytosol] + Water [cytosol] → ADP [cytosol] + L-alanyl-L-aspartate [cytosol] + proton [cytosol] + hydrogenphosphate [cytosol]
   Genes: SPAR39_RS11745 or SPAR39_RS11755 or SPAR39_RS11750 or (SPAR39_RS10055 or SPAR39_RS04915 or SPAR39_RS14070 or SPAR39_RS11765 or SPAR39_RS07120)

9. L-alanyl-L-glutamine transport via ABC system
   L-alanyl-L-glutamine [extracellular space] + ATP [cytosol] + Water [cytosol] → ADP [cytosol] + L-alanyl-L-glutamine [cytosol] + proton [cytosol] + hydrogenphosphate [cytosol]
   Genes: SPAR39_RS11745 or SPAR39_RS11755 or SPAR39_RS11750 or (SPAR39_RS10055 or SPAR39_RS11765 or SPAR39_RS14070 or SPAR39_RS04915 or SPAR39_RS07120)

10. L-alanyl-L-glutamate transport via ABC system
   L-alanyl-L-glutamate [extracellular space] + ATP [cytosol] + Water [cytosol] → ADP [cytosol] + L-alanyl-L-glutamate [cytosol] + proton [cytosol] + hydrogenphosphate [cytosol]
   Genes: SPAR39_RS11745 or SPAR39_RS11755 or SPAR39_RS11750 or (SPAR39_RS07120 or SPAR39_RS04915 or SPAR39_RS11765 or SPAR39_RS14070 or SPAR39_RS10055)

11. L-alanylglycine transport via ABC system
   L-alanylglycine [extracellular space] + ATP [cytosol] + Water [cytosol] → ADP [cytosol] + L-alanylglycine [cytosol] + proton [cytosol] + hydrogenphosphate [cytosol]
   Genes: SPAR39_RS11745 or SPAR39_RS11755 or SPAR39_RS11750 or (SPAR39_RS10055 or SPAR39_RS04915 or SPAR39_RS11765 or SPAR39_RS14070 or SPAR39_RS07120)

12. L-alanyl-L-histidine transport via ABC system
   L-alanyl-L-histidine [extracellular space] + ATP [cytosol] + Water [cytosol] → ADP [cytosol] + L-alanyl-L-histidine [cytosol] + proton [cytosol] + hydrogenphosphate [cytosol]
   Genes: SPAR39_RS11745 or SPAR39_RS11755 or SPAR39_RS11750 or (SPAR39_RS10055 or SPAR39_RS04915 or SPAR39_RS11765 or SPAR39_RS14070 or SPAR39_RS07120)

13. L-alanyl-L-leucine transport via ABC system
   L-alanyl-L-leucine [extracellular space] + ATP [cytosol] + Water [cytosol] → ADP [cytosol] + L-alanyl-L-leucine [cytosol] + proton [cytosol] + hydrogenphosphate [cytosol]
   Genes: SPAR39_RS11745 or SPAR39_RS11755 or SPAR39_RS11750 or (SPAR39_RS07120 or SPAR39_RS14070 or SPAR39_RS11765 or SPAR39_RS04915 or SPAR39_RS10055)

14. L-alanyl-L-threonine transport via ABC system
   L-alanyl-L-threonine [extracellular space] + ATP [cytosol] + Water [cytosol] → ADP [cytosol] + L-alanyl-L-threonine [cytosol] + proton [cytosol] + hydrogenphosphate [cytosol]
   Genes: SPAR39_RS11745 or SPAR39_RS11755 or SPAR39_RS11750 or (SPAR39_RS07120 or SPAR39_RS11765 or SPAR39_RS14070 or SPAR39_RS04915 or SPAR39_RS10055)

15. L-Alanine Reversible Transport via Proton Symport
   L-alanine [extracellular space] + proton [extracellular space] ⇌ L-alanine [cytosol] + proton [cytosol]

16. arbutin transport via PEP:Pyr PTS
   Arbutin [extracellular space] + Phosphoenolpyruvate [cytosol] → Arbutin 6-phosphate [cytosol] + Pyruvate [cytosol]
   Genes: SPAR39_RS05865 and unknown gene and SPAR39_RS08455 and SPAR39_RS05865 and SPAR39_RS05865

17. L-arabinose transport via ABC system, EC 3.6.3.17
   L-arabinose [extracellular space] + ATP [cytosol] + Water [cytosol] → ADP [cytosol] + L-arabinose [cytosol] + proton [cytosol] + hydrogenphosphate [cytosol]
   Genes: ((SPAR39_RS11340 or SPAR39_RS11785 or SPAR39_RS13330) and (SPAR39_RS03675 or SPAR39_RS11790) and SPAR39_RS11795) or SPAR39_RS10320

18. L-arginine transport via ABC system, EC 3.6.3.21
   L-arginine [extracellular space] + ATP [cytosol] + Water [cytosol] → ADP [cytosol] + L-arginine [cytosol] + proton [cytosol] + hydrogenphosphate [cytosol]
   Genes: 760780.3.461_30.peg or 760780.3.809_30.peg

19. Y+Lat2 Utilized Transport
   L-arginine [extracellular space] + Ornithine [cytosol] ⇌ L-arginine [cytosol] + Ornithine [extracellular space]
   Genes: 760780.3.2076.peg

20. L arginine transport in via proton symport
   L-arginine [extracellular space] + proton [extracellular space] → L-arginine [cytosol] + proton [cytosol]

21. L-asparagine reversible transport via proton symport
   L-asparagine [extracellular space] + proton [extracellular space] ⇌ L-asparagine [cytosol] + proton [cytosol]

22. L-aspartate reversible transport via proton symport
   L-aspartate [extracellular space] + proton [extracellular space] ⇌ L-aspartate [cytosol] + proton [cytosol]

23. Calcium transport via proton antiport, irreversible
   calcium(2+) [extracellular space] + proton [cytosol] → calcium(2+) [cytosol] + proton [extracellular space]

24. cadmium transport out via ABC system, EC 3.6.3.3, 3.6.3.46
   ATP [cytosol] + Cadmium [cytosol] + Water [cytosol] → ADP [cytosol] + Cadmium [extracellular space] + proton [cytosol] + hydrogenphosphate [cytosol]
   Genes: SPAR39_RS06525 or SPAR39_RS13005

25. cadmium transport out via antiport, reversible
   Cadmium [cytosol] + proton [extracellular space] + potassium [extracellular space] ⇌ Cadmium [extracellular space] + proton [cytosol] + potassium [cytosol]
   Genes: SPAR39_RS11595

26. potassium transport via uniport reversible (facilitated diffusion)
   potassium [extracellular space] ⇌ potassium [cytosol]

27. potassium proton antiporter irreversible
   proton [extracellular space] + potassium [cytosol] → proton [cytosol] + potassium [extracellular space]
   Genes: (SPAR39_RS03620 or SPAR39_RS05475) or (SPAR39_RS05480 or SPAR39_RS03625)

28. Zinc transport out via antiport
   proton [extracellular space] + potassium [extracellular space] + Zinc [cytosol] ⇌ proton [cytosol] + potassium [cytosol] + Zinc [extracellular space]
   Genes: SPAR39_RS11595

29. zinc transport via ABC system, EC 3.6.3.5
   ATP [cytosol] + Water [cytosol] + Zinc [extracellular space] → ADP [cytosol] + proton [cytosol] + hydrogenphosphate [cytosol] + Zinc [cytosol]
   Genes: SPAR39_RS13360 and unknown gene and SPAR39_RS13365

30. cellobiose transport via PEPPyr PTS
   cellobiose [extracellular space] + Phosphoenolpyruvate [cytosol] → 6-Phospho-beta-D-glucosyl-(1,4)-D-glucose [cytosol] + Pyruvate [cytosol]
   Genes: ((SPAR39_RS04400 or SPAR39_RS05450 or SPAR39_RS04655 or SPAR39_RS12540) and (SPAR39_RS04645 or SPAR39_RS12550 or SPAR39_RS04390)) or (SPAR39_RS12545 or SPAR39_RS04395 or SPAR39_RS04635)

31. L-cysteinylglycine transport via ABC system
   ATP [cytosol] + L-cysteinylglycine [extracellular space] + Water [cytosol] → ADP [cytosol] + L-cysteinylglycine [cytosol] + proton [cytosol] + hydrogenphosphate [cytosol]
   Genes: SPAR39_RS11745 or SPAR39_RS11755 or SPAR39_RS11750 or (SPAR39_RS07120 or SPAR39_RS10055 or SPAR39_RS11765 or SPAR39_RS14070 or SPAR39_RS04915)

32. CO2 Transporter via Diffusion
   Carbon dioxide [extracellular space] ⇌ Carbon dioxide [cytosol]

33. cobalt transport in/out via permease (no H+)
   Co2+ [cytosol] ⇌ Co2+ [extracellular space]
   Genes: SPAR39_RS04090 or SPAR39_RS11190

34. L-cysteine transport via ABC system, EC 3.6.3.21
   ATP [cytosol] + L-cysteine [extracellular space] + Water [cytosol] → ADP [cytosol] + L-cysteine [cytosol] + proton [cytosol] + hydrogenphosphate [cytosol]
   Genes: 760780.3.162_19.peg or 760780.3.614_19.peg

35. M-diaminopimelic acid ABC transport
   meso-2,6-Diaminoheptanedioate [extracellular space] + ATP [cytosol] + Water [cytosol] → meso-2,6-Diaminoheptanedioate [cytosol] + ADP [cytosol] + proton [cytosol] + hydrogenphosphate [cytosol]

36. Gemcitabine (2,2-difluorodeoxycytidine) Purine nucleoside ABC transporter
   ATP [cytosol] + Gemcitabine [extracellular space] + Water [cytosol] → ADP [cytosol] + Gemcitabine [cytosol] + proton [cytosol] + hydrogenphosphate [cytosol]
   Genes: 760780.3.831_22.peg or 760780.3.832_23.peg or 760780.3.833_24.peg or 760780.3.834_25.peg

37. 2,2-Difluorodeoxyuridine export
   2,2-Difluorodeoxyuridine [cytosol] → 2,2-Difluorodeoxyuridine [extracellular space]
   Genes: 760780.3.831_22.peg or 760780.3.832_23.peg or 760780.3.833_24.peg or 760780.3.834_25.peg

38. ethanol reversible transport via proton symport
   Ethanol [extracellular space] + proton [extracellular space] ⇌ Ethanol [cytosol] + proton [cytosol]

39. iron (II) transport via ABC system
   ATP [cytosol] + Fe2+ [extracellular space] + Water [cytosol] → ADP [cytosol] + Fe2+ [cytosol] + proton [cytosol] + hydrogenphosphate [cytosol]

40. iron (III) transport via ABC system, EC 3.6.3.30
   ATP [cytosol] + Fe3+ [extracellular space] + Water [cytosol] → ADP [cytosol] + Fe3+ [cytosol] + proton [cytosol] + hydrogenphosphate [cytosol]

41. Folate Transport by ABCa11
   ATP [cytosol] + Folate [cytosol] + Water [cytosol] → ADP [cytosol] + Folate [extracellular space] + proton [cytosol] + hydrogenphosphate [cytosol]
   Genes: 760780.3.2144_27.peg

42. formate transport via diffusion
   Formate [extracellular space] ⇌ Formate [cytosol]

43. D-fructose transport via PEP:Pyr PTS
   D-Fructose [extracellular space] + Phosphoenolpyruvate [cytosol] → D-Fructose 1-phosphate [cytosol] + Pyruvate [cytosol]
   Genes: (SPAR39_RS10505 or SPAR39_RS07230) and (SPAR39_RS07230 or SPAR39_RS10505) and (SPAR39_RS07230 or SPAR39_RS10505) and unknown gene and SPAR39_RS08455

44. Transport of D-Fructose via Uniport
   D-Fructose [extracellular space] ⇌ D-Fructose [cytosol]

45. Galactitol transport via PEP:Pyr PTS
   galactitol [extracellular space] + Phosphoenolpyruvate [cytosol] → Galactitol 1-phosphate [cytosol] + Pyruvate [cytosol]
   Genes: unknown genes and SPAR39_RS08455

46. D-galactose transport via ABC system, EC 3.6.3.17
   ATP [cytosol] + D-Galactose [extracellular space] + Water [cytosol] → ADP [cytosol] + D-Galactose [cytosol] + proton [cytosol] + hydrogenphosphate [cytosol]

47. D-glucosamine transport via PEP:Pyr PTS
   D-Glucosamine [extracellular space] + Phosphoenolpyruvate [cytosol] → D-Glucosamine 6-phosphate [cytosol] + Pyruvate [cytosol]
   Genes: unknown gene and SPAR39_RS08455

48. Glycoaldehydye reversible transport
   glycolaldehyde [extracellular space] ⇌ glycolaldehyde [cytosol]

49. glucuronate transport in via proton symport
   D-glucuronate [extracellular space] + proton [extracellular space] ⇌ D-glucuronate [cytosol] + proton [cytosol]

50. D-glucose transport via ABC system, EC 3.6.3.17
   ATP [cytosol] + D-glucose [extracellular space] + Water [cytosol] → ADP [cytosol] + D-glucose [cytosol] + proton [cytosol] + hydrogenphosphate [cytosol]
   Genes: (SPAR39_RS11795 and (SPAR39_RS13330 or SPAR39_RS11785 or SPAR39_RS11340) and (SPAR39_RS03675 or SPAR39_RS11790)) or SPAR39_RS10320

51. D-glucose transport via PEP:Pyr PTS
   D-glucose [extracellular space] + Phosphoenolpyruvate [cytosol] → D-Glucose 6-phosphate [cytosol] + Pyruvate [cytosol]
   Genes: (unknown gene and SPAR39_RS08455 and unknown genes or (SPAR39_RS06665 and SPAR39_RS06665)

52. L-glutamine transport via ABC system, EC 3.6.3.21
   ATP [cytosol] + L-glutamine [extracellular space] + Water [cytosol] → ADP [cytosol] + L-glutamine [cytosol] + proton [cytosol] + hydrogenphosphate [cytosol]
   Genes: 760780.3.1184_24.peg

53. L-glutamate transport via proton symport, reversible
   L-glutamate [extracellular space] + proton [extracellular space] ⇌ L-glutamate [cytosol] + proton [cytosol]

54. Glycyl-L-asparagine transport via ABC system
   ATP [cytosol] + Glycyl-L-asparagine [extracellular space] + Water [cytosol] → ADP [cytosol] + Glycyl-L-asparagine [cytosol] + proton [cytosol] + hydrogenphosphate [cytosol]
   Genes: SPAR39_RS11745 or SPAR39_RS11755 or SPAR39_RS11750 or (SPAR39_RS07120 or SPAR39_RS10055 or SPAR39_RS11765 or SPAR39_RS14070 or SPAR39_RS04915)

55. Glycyl-L-aspartate transport via ABC system
   ATP [cytosol] + Glycyl-L-aspartate [extracellular space] + Water [cytosol] → ADP [cytosol] + Glycyl-L-aspartate [cytosol] + proton [cytosol] + hydrogenphosphate [cytosol]
   Genes: SPAR39_RS11745 or SPAR39_RS11755 or SPAR39_RS11750 or (SPAR39_RS07120 or SPAR39_RS04915 or SPAR39_RS11765 or SPAR39_RS14070 or SPAR39_RS10055)

56. Glycine betaine transport via ABC system
   ATP [cytosol] + glycine betaine [extracellular space] + Water [cytosol] → ADP [cytosol] + glycine betaine [cytosol] + proton [cytosol] + hydrogenphosphate [cytosol]
   Genes: SPAR39_RS11615 or SPAR39_RS11610

57. Gly-Cys ABC transporter
   ATP [cytosol] + Gly-Cys [extracellular space] + Water [cytosol] → ADP [cytosol] + Gly-Cys [cytosol] + proton [cytosol] + hydrogenphosphate [cytosol]
   Genes: SPAR39_RS11745 or SPAR39_RS11755 or SPAR39_RS11750 or (SPAR39_RS11765 or SPAR39_RS14070 or SPAR39_RS04915 or SPAR39_RS10055 or SPAR39_RS07120)

58. Glycerol Transport via Channel
   Glycerol [cytosol] ⇌ Glycerol [extracellular space]
   Genes: SPAR39_RS13420

59. Glycyl-L-glutamine transport via ABC system
   ATP [cytosol] + Glycyl-L-glutamine [extracellular space] + Water [cytosol] → ADP [cytosol] + Glycyl-L-glutamine [cytosol] + proton [cytosol] + hydrogenphosphate [cytosol]
   Genes: SPAR39_RS11745 or SPAR39_RS11755 or SPAR39_RS11750 or (SPAR39_RS07120 or SPAR39_RS10055 or SPAR39_RS11765 or SPAR39_RS14070 or SPAR39_RS04915)

60. Glycyl-L-glutamate transport via ABC system
   ATP [cytosol] + Glycyl-L-glutamate [extracellular space] + Water [cytosol] → ADP [cytosol] + Glycyl-L-glutamate [cytosol] + proton [cytosol] + hydrogenphosphate [cytosol]
   Genes: SPAR39_RS11745 or SPAR39_RS11755 or SPAR39_RS11750 or (SPAR39_RS10055 or SPAR39_RS04915 or SPAR39_RS11765 or SPAR39_RS14070 or SPAR39_RS07120)

61. Transport of Glycylleucine by the Apical Pept1 Amino Acid Transporters
   Glycylleucine [extracellular space] + proton [extracellular space] → Glycylleucine [cytosol] + proton [cytosol]
   Genes: SPAR39_RS11745 or SPAR39_RS11755 or SPAR39_RS11750 or (SPAR39_RS10055 or SPAR39_RS04915 or SPAR39_RS11765 or SPAR39_RS14070 or SPAR39_RS07120)

62. Glycyl-L-methionine transport via ABC system
   ATP [cytosol] + Glycyl-L-methionine [extracellular space] + Water [cytosol] → ADP [cytosol] + Glycyl-L-methionine [cytosol] + proton [cytosol] + hydrogenphosphate [cytosol]
   Genes: SPAR39_RS11745 or SPAR39_RS11755 or SPAR39_RS11750 or (SPAR39_RS07120 or SPAR39_RS10055 or SPAR39_RS04915 or SPAR39_RS14070 or SPAR39_RS11765)

63. Glycyl-L-phenylalanine transport via ABC system
   ATP [cytosol] + Glycylphenylalanine [extracellular space] + Water [cytosol] → ADP [cytosol] + Glycylphenylalanine [cytosol] + proton [cytosol] + hydrogenphosphate [cytosol]
   Genes: SPAR39_RS11745 or SPAR39_RS11755 or SPAR39_RS11750 or (SPAR39_RS04915 or SPAR39_RS11765 or SPAR39_RS14070 or SPAR39_RS10055 or SPAR39_RS07120)

64. Glycyl-L-proline transport via ABC system
   ATP [cytosol] + Glycylproline [extracellular space] + Water [cytosol] → ADP [cytosol] + Glycylproline [cytosol] + proton [cytosol] + hydrogenphosphate [cytosol]
   Genes: SPAR39_RS11745 or SPAR39_RS11755 or SPAR39_RS11750 or (SPAR39_RS10055 or SPAR39_RS11765 or SPAR39_RS14070 or SPAR39_RS04915 or SPAR39_RS07120)

65. Glycyl-L-tyrosine transport via ABC system
   ATP [cytosol] + Glycyl-L-tyrosine [extracellular space] + Water [cytosol] → ADP [cytosol] + Glycyl-L-tyrosine [cytosol] + proton [cytosol] + hydrogenphosphate [cytosol]
   Genes: SPAR39_RS11745 or SPAR39_RS11755 or SPAR39_RS11750 or (SPAR39_RS14070 or SPAR39_RS11765 or SPAR39_RS04915 or SPAR39_RS10055 or SPAR39_RS07120)

66. H2O Transport via Diffusion
   Water [extracellular space] ⇌ Water [cytosol]

67. Heme transport via ABC system, EC 3.6.3.41
   ATP [cytosol] + Water [cytosol] + Protoheme [extracellular space] → ADP [cytosol] + proton [cytosol] + Protoheme [cytosol] + hydrogenphosphate [cytosol]

68. Mercury (Hg+2) ABC transporter
   ATP [cytosol] + Water [cytosol] + Hg2+ [cytosol] → ADP [cytosol] + proton [cytosol] + Hg2+ [extracellular space] + hydrogenphosphate [cytosol]
   Genes: SPAR39_RS13005 or SPAR39_RS06525

69. L-histidine reversible transport via proton symport
   proton [extracellular space] + L-histidine [extracellular space] ⇌ proton [cytosol] + L-histidine [cytosol]

70. Hydroxymethylpyrimidine transport via ABC
   4-Amino-5-hydroxymethyl-2-methylpyrimidine [extracellular space] + ATP [cytosol] + Water [cytosol] → 4-Amino-5-hydroxymethyl-2-methylpyrimidine [cytosol] + ADP [cytosol] + proton [cytosol] + hydrogenphosphate [cytosol]
   Genes: 760780.3.704_26.peg or 760780.3.705_29.peg

71. L-isoleucine transport via ABC system
   ATP [cytosol] + Water [cytosol] + L-isoleucine [extracellular space] → ADP [cytosol] + proton [cytosol] + L-isoleucine [cytosol] + hydrogenphosphate [cytosol]
   Genes: 760780.3.734_22.peg or 760780.3.736_23.peg or 760780.3.737_26.peg or 760780.3.738_25.peg or 760780.3.739_24.peg

72. Transport of L-Isoleucine  via Diffusion
   L-isoleucine [extracellular space] ⇌ L-isoleucine [cytosol]
   Genes: 760780.3.160_29.peg

73. L isoleucine transport in via proton symport
   proton [extracellular space] + L-isoleucine [extracellular space] → proton [cytosol] + L-isoleucine [cytosol]
   Genes: SPAR39_RS06075

74. Transport of L-Isoleucine  via Sodium Symport
   L-isoleucine [extracellular space] + Sodium [extracellular space] → L-isoleucine [cytosol] + Sodium [cytosol]
   Genes: 760780.3.620_27.peg

75. Inulin import through ABC transport system
   ATP [cytosol] + Water [cytosol] + Chicory inulin [extracellular space] → ADP [cytosol] + proton [cytosol] + Chicory inulin [cytosol] + hydrogenphosphate [cytosol]

76. Lactose transport via PEP:Pyr PTS, EC 2.8.3.1
   Lactose [extracellular space] + Phosphoenolpyruvate [cytosol] → Lactose 6-phosphate [cytosol] + Pyruvate [cytosol]
   Genes: (SPAR39_RS08490 or SPAR39_RS05470) or (SPAR39_RS05460 or SPAR39_RS08495) or (SPAR39_RS05470 or SPAR39_RS08490)

77. L-leucine transport via ABC system
   ATP [cytosol] + Water [cytosol] + L-leucine [extracellular space] → ADP [cytosol] + proton [cytosol] + L-leucine [cytosol] + hydrogenphosphate [cytosol]
   Genes: 760780.3.734_22.peg or 760780.3.736_23.peg or 760780.3.737_26.peg or 760780.3.738_25.peg or 760780.3.739_24.peg

78. L-leucine reversible transport via proton symport
   proton [extracellular space] + L-leucine [extracellular space] ⇌ proton [cytosol] + L-leucine [cytosol]
   Genes: SPAR39_RS06075

79. Transport of L-Leucine via Sodium Symport
   L-leucine [extracellular space] + Sodium [extracellular space] → L-leucine [cytosol] + Sodium [cytosol]
   Genes: 760780.3.620_27.peg

80. L-lysine reversible transport via proton symport
   proton [extracellular space] + L-lysine [extracellular space] ⇌ proton [cytosol] + L-lysine [cytosol]
   Genes: 760780.3.460_23.peg

81. L-Lactate Reversible Transport via Proton Symport
   proton [extracellular space] + L-lactate [extracellular space] ⇌ proton [cytosol] + L-lactate [cytosol]

82. maltohexaose transport via ABC system
   ATP [cytosol] + Water [cytosol] + Maltohexaose [extracellular space] → ADP [cytosol] + proton [cytosol] + Maltohexaose [cytosol] + hydrogenphosphate [cytosol]
   Genes: SPAR39_RS13055 or SPAR39_RS13060 or SPAR39_RS13050

83. Maltotriose transport via ABC system, EC 3.6.3
   ATP [cytosol] + Water [cytosol] + maltotriose [extracellular space] → ADP [cytosol] + proton [cytosol] + maltotriose [cytosol] + hydrogenphosphate [cytosol]
   Genes: SPAR39_RS13055 and SPAR39_RS13050 and unknown gene and SPAR39_RS13060

84. maltose transport via ABC system, EC 3.6.3.19
   ATP [cytosol] + Water [cytosol] + Maltose [extracellular space] → ADP [cytosol] + proton [cytosol] + Maltose [cytosol] + hydrogenphosphate [cytosol]
   Genes: (SPAR39_RS11795 and (SPAR39_RS11790 or SPAR39_RS03675) and (SPAR39_RS13330 or SPAR39_RS11785 or SPAR39_RS11340)) or SPAR39_RS10320 or (SPAR39_RS13055 and SPAR39_RS13050 and SPAR39_RS13060)

85. maltose transport via PEP:Pyr PTS
   Maltose [extracellular space] + Phosphoenolpyruvate [cytosol] → Maltose 6-phosphate [cytosol] + Pyruvate [cytosol]
   Genes: SPAR39_RS06665 and unknown gene and SPAR39_RS08455 and SPAR39_RS06665

86. mannotriose transport via ABC transporter
   ATP [cytosol] + Water [cytosol] + mannotriose (beta-1,4) [extracellular space] → ADP [cytosol] + proton [cytosol] + mannotriose (beta-1,4) [cytosol] + hydrogenphosphate [cytosol]

87. D-mannose transport via PEP:Pyr PTS
   D-Mannose [extracellular space] + Phosphoenolpyruvate [cytosol] → D-Mannose 6-phosphate [cytosol] + Pyruvate [cytosol]
   Genes: SPAR39_RS04550 or (SPAR39_RS04560 and SPAR39_RS04555 and SPAR39_RS08455 and unknown gene and SPAR39_RS04560)

88. L-methionyl-L-alanine transport via ABC system
   ATP [cytosol] + Water [cytosol] + L-methionyl-L-alanine [extracellular space] → ADP [cytosol] + proton [cytosol] + L-methionyl-L-alanine [cytosol] + hydrogenphosphate [cytosol]
   Genes: SPAR39_RS11745 or SPAR39_RS11755 or SPAR39_RS11750 or (SPAR39_RS10055 or SPAR39_RS14070 or SPAR39_RS11765 or SPAR39_RS04915 or SPAR39_RS07120)

89. D-methionine transport via ABC system
   ATP [cytosol] + Water [cytosol] + D-Methionine [extracellular space] → ADP [cytosol] + proton [cytosol] + D-Methionine [cytosol] + hydrogenphosphate [cytosol]
   Genes: unknown gene and SPAR39_RS03960 and SPAR39_RS03945

90. L-methionine S-oxide transport via ABC system
   ATP [cytosol] + Water [cytosol] + L-Methionine Sulfoxide [extracellular space] → ADP [cytosol] + proton [cytosol] + L-Methionine Sulfoxide [cytosol] + hydrogenphosphate [cytosol]
   Genes: SPAR39_RS03945 and SPAR39_RS03960 and unknown gene

91. L-methionine R-oxide transport via ABC system
   ATP [cytosol] + Water [cytosol] + L-methionine-R-sulfoxide [extracellular space] → ADP [cytosol] + proton [cytosol] + L-methionine-R-sulfoxide [cytosol] + hydrogenphosphate [cytosol]
   Genes: SPAR39_RS03960 and unknown gene and SPAR39_RS03945

92. L-methionine transport via ABC system
   ATP [cytosol] + Water [cytosol] + L-methionine [extracellular space] → ADP [cytosol] + proton [cytosol] + L-methionine [cytosol] + hydrogenphosphate [cytosol]
   Genes: 760780.3.163_25.peg or 760780.3.165_23.peg or 760780.3.166_24.peg or 760780.3.1877_23.peg or 760780.3.494_26.peg or 760780.3.496_27.peg or 760780.3.497_28.peg or 760780.3.681_23.peg

93. Menaquinone secretion (menaquinone 7)
   Menaquinone 7 [extracellular space] → Menaquinone 7 [cytosol]

94. mannitol transport via PEP:Pyr PTS
   D-Mannitol [extracellular space] + Phosphoenolpyruvate [cytosol] → D-Mannitol 1-phosphate [cytosol] + Pyruvate [cytosol]
   Genes: SPAR39_RS05070 and SPAR39_RS05060 and unknown gene and SPAR39_RS08455 and SPAR39_RS05060

95. manganese transport via ABC system, EC 3.6.3.35
   ATP [cytosol] + Water [cytosol] + Mn2+ [extracellular space] → ADP [cytosol] + proton [cytosol] + Mn2+ [cytosol] + hydrogenphosphate [cytosol]
   Genes: SPAR39_RS10670 and SPAR39_RS10660 and unknown gene and SPAR39_RS10665

96. Nicotinic acid transport in via ABC transporter
   ATP [cytosol] + Water [cytosol] + Nicotinate [extracellular space] → ADP [cytosol] + proton [cytosol] + Nicotinate [cytosol] + hydrogenphosphate [cytosol]
   Genes: 760780.3.1176.peg

97. Sodium Proton Antiporter (H:Na Is 1:1)
   proton [extracellular space] + Sodium [cytosol] ⇌ proton [cytosol] + Sodium [extracellular space]
   Genes: SPAR39_RS06210 or (unknown gene and SPAR39_RS06210)

98. Nicotinamide transport by proton symport reversible
   proton [cytosol] + Nicotinamide [cytosol] ⇌ proton [extracellular space] + Nicotinamide [extracellular space]

99. Transport of Ammonium ion, EC 3.2.1.18
   Ammonium [extracellular space] ⇌ Ammonium [cytosol]

100. NMN permease
   NMN [extracellular space] → NMN [cytosol]
   Genes: 760780.3.1784_8.peg

101. O2 transport in via diffusion
   O2 [extracellular space] → O2 [cytosol]

102. Lead (Pb+2) ABC transporter
   ATP [cytosol] + Water [cytosol] + Lead [cytosol] → ADP [cytosol] + proton [cytosol] + Lead [extracellular space] + hydrogenphosphate [cytosol]
   Genes: SPAR39_RS13005 or SPAR39_RS06525

103. phosphate transport via ABC system, EC 3.6.3.27
   ATP [cytosol] + Water [cytosol] + hydrogenphosphate [extracellular space] → ADP [cytosol] + proton [cytosol] + 2 hydrogenphosphate [cytosol]
   Genes: (SPAR39_RS09475 or SPAR39_RS12930) and (SPAR39_RS09465 or SPAR39_RS09460 or SPAR39_RS12940) and (SPAR39_RS12935 or SPAR39_RS09470) and (SPAR39_RS12925 or SPAR39_RS0102865)

104. PIt7ir
   3 Sodium [extracellular space] + hydrogenphosphate [extracellular space] → 3 Sodium [cytosol] + hydrogenphosphate [cytosol]
   Genes: SPAR39_RS05545

105. Pantothenate transport via ECF transporter
   ATP [cytosol] + Water [cytosol] + (R)-Pantothenate [extracellular space] → ADP [cytosol] + proton [cytosol] + hydrogenphosphate [cytosol] + (R)-Pantothenate [cytosol]

106. L-proline transport via ABC system
   ATP [cytosol] + Water [cytosol] + L-proline [extracellular space] → ADP [cytosol] + proton [cytosol] + hydrogenphosphate [cytosol] + L-proline [cytosol]
   Genes: SPAR39_RS11615 or SPAR39_RS11610

107. Putrescine-ABC transport, EC 3.6.3.31
   ATP [cytosol] + Water [cytosol] + Putrescine [extracellular space] → ADP [cytosol] + proton [cytosol] + hydrogenphosphate [cytosol] + Putrescine [cytosol]
   Genes: SPAR39_RS09415 and unknown genes and SPAR39_RS09410 and SPAR39_RS09420 and SPAR39_RS09425

108. Pyridoxine transport via ECF transporter
   ATP [cytosol] + Water [cytosol] + Pyridoxine [extracellular space] → ADP [cytosol] + proton [cytosol] + hydrogenphosphate [cytosol] + Pyridoxine [cytosol]
   Genes: 760780.3.1531_18.peg

109. raffinose transport via ABC system (import)
   ATP [cytosol] + Water [cytosol] + Raffinose [extracellular space] → ADP [cytosol] + proton [cytosol] + hydrogenphosphate [cytosol] + Raffinose [cytosol]

110. riboflavin transport in via proton symport reversible
   proton [extracellular space] + Riboflavin [extracellular space] ⇌ proton [cytosol] + Riboflavin [cytosol]
   Genes: SPAR39_RS05515

111. salicin transport via PEP:Pyr PTS
   Phosphoenolpyruvate [cytosol] + Salicin [extracellular space] → Pyruvate [cytosol] + Salicin 6-phosphate [cytosol]
   Genes: SPAR39_RS05865 and SPAR39_RS05865 and SPAR39_RS05865 and unknown gene and SPAR39_RS08455

112. D sorbitol transport via PEPPyr PTS
   Phosphoenolpyruvate [cytosol] + D-glucitol [extracellular space] → Pyruvate [cytosol] + D-Sorbitol 6-phosphate [cytosol]
   Genes: unknown genes and SPAR39_RS08455 and unknown genes

113. sulfate transport in via proton symport
   proton [extracellular space] + sulfate [extracellular space] ⇌ proton [cytosol] + sulfate [cytosol]

114. spermidine transport via ABC system, EC 3.6.3.31
   ATP [cytosol] + Water [cytosol] + Spermidine [extracellular space] → ADP [cytosol] + proton [cytosol] + hydrogenphosphate [cytosol] + Spermidine [cytosol]
   Genes: SPAR39_RS09425 and SPAR39_RS09420 and unknown gene and SPAR39_RS09410 and unknown gene and SPAR39_RS09415 and unknown gene

115. stachyose transport via ABC system (import)
   ATP [cytosol] + Water [cytosol] + Stachyose [extracellular space] → ADP [cytosol] + proton [cytosol] + hydrogenphosphate [cytosol] + Stachyose [cytosol]

116. Succinate transport via diffusion
   Succinate [cytosol] ⇌ Succinate [extracellular space]

117. sucrose transport via PEP:Pyr PTS, EC 2.7.1.69
   Phosphoenolpyruvate [cytosol] + Sucrose [extracellular space] → Pyruvate [cytosol] + Sucrose 6-phosphate [cytosol]
   Genes: SPAR39_RS11045 and unknown gene and SPAR39_RS08455 and SPAR39_RS11045

118. thiamine transport via ABC system
   ATP [cytosol] + Water [cytosol] + Thiamin [extracellular space] → ADP [cytosol] + proton [cytosol] + hydrogenphosphate [cytosol] + Thiamin [cytosol]
   Genes: 760780.3.2124_25.peg or 760780.3.2125_43.peg or 760780.3.2126_44.peg

119. L-threonine reversible transport via proton symport
   proton [extracellular space] + L-threonine [extracellular space] ⇌ proton [cytosol] + L-threonine [cytosol]

120. Trimethylamine N-oxide transport via proton symport, reversible
   proton [extracellular space] + Trimethylamine N-oxide [extracellular space] ⇌ proton [cytosol] + Trimethylamine N-oxide [cytosol]

121. Trimethylamine transport via proton symport, reversible
   proton [extracellular space] + trimethylamine [extracellular space] ⇌ proton [cytosol] + trimethylamine [cytosol]

122. trehalose transport via PEP:Pyr PTS, EC 2.7.1.69
   Phosphoenolpyruvate [cytosol] + Trehalose [extracellular space] → Pyruvate [cytosol] + alpha,alpha-Trehalose 6-phosphate [cytosol]
   Genes: SPAR39_RS11725 and unknown gene and SPAR39_RS08455 and SPAR39_RS11725

123. uracil transport in via proton symport
   proton [extracellular space] + uracil [extracellular space] → proton [cytosol] + uracil [cytosol]
   Genes: SPAR39_RS08970

124. L-valine transport via ABC system
   ATP [cytosol] + Water [cytosol] + L-valine [extracellular space] → ADP [cytosol] + proton [cytosol] + hydrogenphosphate [cytosol] + L-valine [cytosol]
   Genes: 760780.3.734_22.peg or 760780.3.736_23.peg or 760780.3.737_26.peg or 760780.3.738_25.peg or 760780.3.739_24.peg

125. L-Valine Transport via Diffusion (Extracellular to Cytosol)
   L-valine [extracellular space] ⇌ L-valine [cytosol]
   Genes: 760780.3.160_29.peg

126. L valine transport in via proton symport
   proton [extracellular space] + L-valine [extracellular space] → proton [cytosol] + L-valine [cytosol]
   Genes: SPAR39_RS06075

127. L-Valine Transport in via Sodium Symport
   Sodium [extracellular space] + L-valine [extracellular space] → Sodium [cytosol] + L-valine [cytosol]
   Genes: 760780.3.620_27.peg

128. xanthine transport in via proton symport
   proton [extracellular space] + Xanthine [extracellular space] → proton [cytosol] + Xanthine [cytosol]
   Genes: 760780.3.1772.peg

129. D-xylose transport via ABC system
   ATP [cytosol] + Water [cytosol] + aldehydo-D-xylose [extracellular space] → ADP [cytosol] + proton [cytosol] + hydrogenphosphate [cytosol] + aldehydo-D-xylose [cytosol]

130. Free Diffusion
   formaldehyde [extracellular space] ⇌ formaldehyde [cytosol]

131. Major Facilitator(MFS) TCDB:2.A.1.14.6
   Chloride [extracellular space] ⇌ Chloride [cytosol]

132. 7-Aminoclonazepam transport, reversible, hypothetical reaction
   7-Aminoclonazepam [extracellular space] ⇌ 7-Aminoclonazepam [cytosol]

133. 7-Amino Nitrozepam transport, reversible, hypothetical reaction
   7-Amino Nitrozepam [extracellular space] ⇌ 7-Amino Nitrozepam [cytosol]

134. Chloramphenicol transport, reversible, hypothetical reaction
   Chloramphenicol [extracellular space] ⇌ Chloramphenicol [cytosol]

135. Clonazepam transport, reversible, hypothetical reaction
   Clonazepam [extracellular space] ⇌ Clonazepam [cytosol]

136. Nitrosochloramphenicol transport, reversible, hypothetical reaction
   Nitrosochloramphenicol [extracellular space] ⇌ Nitrosochloramphenicol [cytosol]

137. Nitrazepam transport, reversible, hypothetical reaction
   Nitrazepam, Benzalin, Neozepam [extracellular space] ⇌ Nitrazepam, Benzalin, Neozepam [cytosol]

138. Copper transport via ABC system, EC 3.6.3.4
   ATP [cytosol] + Cu2+ [extracellular space] + Water [cytosol] → ADP [cytosol] + Cu2+ [cytosol] + proton [cytosol] + hydrogenphosphate [cytosol]
   Genes: SPAR39_RS06525 or SPAR39_RS13005

139. Copper export via ATPase, EC 3.6.3, 3.6.3.4
   ATP [cytosol] + Cu2+ [cytosol] + Water [cytosol] → ADP [cytosol] + Cu2+ [extracellular space] + proton [cytosol] + hydrogenphosphate [cytosol]
   Genes: SPAR39_RS06525 or SPAR39_RS13005

140. magnesium transport via ABC system, EC 3.6.3.2
   ATP [cytosol] + Water [cytosol] + magnesium [extracellular space] → ADP [cytosol] + proton [cytosol] + magnesium [cytosol] + hydrogenphosphate [cytosol]

141. magnesium transport in/out via permease (no H+)
   magnesium [cytosol] ⇌ magnesium [extracellular space]
   Genes: SPAR39_RS11190 or SPAR39_RS04090

Genes: SPAR39_RS10840, SPAR39_RS08455, SPAR39_RS11745, SPAR39_RS11755, SPAR39_RS11750, SPAR39_RS10055, SPAR39_RS04915, SPAR39_RS14070, SPAR39_RS11765, SPAR39_RS07120, SPAR39_RS05865, SPAR39_RS11340, SPAR39_RS11785, SPAR39_RS13330, SPAR39_RS03675, SPAR39_RS11790, SPAR39_RS11795, SPAR39_RS10320, 760780.3.461_30.peg, 760780.3.809_30.peg, SPAR39_RS06525, SPAR39_RS13005, SPAR39_RS11595, SPAR39_RS04400, SPAR39_RS05450, SPAR39_RS04655, SPAR39_RS12540, SPAR39_RS04645, SPAR39_RS12550, SPAR39_RS04390, SPAR39_RS12545, SPAR39_RS04395, SPAR39_RS04635, SPAR39_RS04090, SPAR39_RS11190, 760780.3.162_19.peg, 760780.3.614_19.peg, 760780.3.831_22.peg, 760780.3.832_23.peg, 760780.3.833_24.peg, 760780.3.834_25.peg, 760780.3.2144_27.peg, SPAR39_RS10505, SPAR39_RS07230, SPAR39_RS06665, 760780.3.1184_24.peg, SPAR39_RS11615, SPAR39_RS11610, SPAR39_RS13420, 760780.3.704_26.peg, 760780.3.705_29.peg, 760780.3.734_22.peg, 760780.3.736_23.peg, 760780.3.737_26.peg, 760780.3.738_25.peg, 760780.3.739_24.peg, SPAR39_RS06075, 760780.3.620_27.peg, 760780.3.160_29.peg, SPAR39_RS03620, SPAR39_RS05475, SPAR39_RS05480, SPAR39_RS03625, SPAR39_RS08490, SPAR39_RS05470, SPAR39_RS05460, SPAR39_RS08495, 760780.3.460_23.peg, SPAR39_RS13055, SPAR39_RS13060, SPAR39_RS13050, SPAR39_RS04550, SPAR39_RS04560, SPAR39_RS04555, SPAR39_RS03960, SPAR39_RS03945, 760780.3.163_25.peg, 760780.3.165_23.peg, 760780.3.166_24.peg, 760780.3.1877_23.peg, 760780.3.494_26.peg, 760780.3.496_27.peg, 760780.3.497_28.peg, 760780.3.681_23.peg, SPAR39_RS05070, SPAR39_RS05060, SPAR39_RS10670, SPAR39_RS10660, SPAR39_RS10665, 760780.3.1176.peg, SPAR39_RS06210, 760780.3.1784_8.peg, SPAR39_RS09475, SPAR39_RS12930, SPAR39_RS09465, SPAR39_RS09460, SPAR39_RS12940, SPAR39_RS12935, SPAR39_RS09470, SPAR39_RS12925, SPAR39_RS0102865, SPAR39_RS05545, SPAR39_RS09415, SPAR39_RS09410, SPAR39_RS09420, SPAR39_RS09425, 760780.3.1531_18.peg, SPAR39_RS05515, SPAR39_RS11045, 760780.3.2124_25.peg, 760780.3.2125_43.peg, 760780.3.2126_44.peg, SPAR39_RS11725, SPAR39_RS08970, 760780.3.1772.peg, SPAR39_RS13360, SPAR39_RS13365, 760780.3.2076.peg

Subsystem: Transport, extracellular